One subsystem of Roseibacterium-elongatum (paromita98/RECONSTRUCTION-OF-GENOME-SCALE-METABOLIC-MODEL), a genome-scale metabolic model of Roseicyclus elongatus: 3 reactions and 15 genes.

1. NADH:ubiquinone oxidoreductase, EC 1.6.5.9
   H+ + NADH + Q -> NAD + QH2  (cytosol)
   Genes: (NZ_CP004372_1_12114_10744 or NZ_CP004372_1_155573_154428) and (NZ_CP004372_1_13895_12363 or NZ_CP004372_1_158082_155971) and NZ_CP004372_1_15387_14893 and (NZ_CP004372_1_161037_160063 or NZ_CP004372_1_16289_15435) and (NZ_CP004372_1_166717_165530 or NZ_CP004372_1_20268_19015 or NZ_CP004372_1_3099076_3097862) and NZ_CP004372_1_18958_16421 and NZ_CP004372_1_22483_20753 and NZ_CP004372_1_23067_22528

2. cytochrome oxidase bd (ubiquinol-8: 2 protons) (periplasm), EC 7.1.1.7, 1.10.3.14
   2 H+ [cytosol] + 0.5 O2 [cytosol] + Ubiquinol-8 [cytosol] -> H2O [cytosol] + 2 H+ [extracellular space] + Ubiquinone-8 [cytosol]
   Genes: NZ_CP004372_1_27822_29327 and NZ_CP004372_1_29463_30608

3. ubiquinol oxidase, EC 7.1.1.7, 1.10.3.14
   4 H+ [cytosol] + O2 [cytosol] + 2 Ubiquinol-8 [cytosol] -> 2 H2O [cytosol] + 4 H+ [extracellular space] + 2 Ubiquinone-8 [cytosol]
   Genes: NZ_CP004372_1_27822_29327 and NZ_CP004372_1_29463_30608

Genes: NZ_CP004372_1_12114_10744, NZ_CP004372_1_155573_154428, NZ_CP004372_1_13895_12363, NZ_CP004372_1_158082_155971, NZ_CP004372_1_15387_14893, NZ_CP004372_1_161037_160063, NZ_CP004372_1_16289_15435, NZ_CP004372_1_166717_165530, NZ_CP004372_1_20268_19015, NZ_CP004372_1_3099076_3097862, NZ_CP004372_1_18958_16421, NZ_CP004372_1_22483_20753, NZ_CP004372_1_23067_22528, NZ_CP004372_1_27822_29327, NZ_CP004372_1_29463_30608

Subsystem: NADH to cytochrome bd oxidase electron transfer II